gapfilled_cpd00042_c0 (C-CoMP-STC/GEM-mit1002): Fatty acid biosynthesis
Organism: an organism or community that the file does not name
35 reactions and 18 genes.
The model file names no subsystems; reactions are grouped by the subsystem or pathway that their identifiers have in BiGG, VMH, KEGG or MetaCyc, so a group may be only a fragment of its pathway.

1. (3R)-3-Hydroxybutanoyl-[acyl-carrier-protein] hydro-lyase, EC 2.3.1.85, 2.3.1.86, 4.2.1.58
   (R)-3-Hydroxyoctanoyl-[acyl-carrier protein] ⇌ H2O + (2E)-Octenoyl-[acp]  (cytosol)
   Genes: 1960 or 988

2. Octanoyl-[acyl-carrier protein]:malonyl-CoA C-acyltransferase(decarboxylating, oxoacyl- and enoyl-reducing), EC 1.3.1.9, 2.3.1.86
   NADH + H+ + (2E)-Octenoyl-[acp] → NAD + Octanoyl-ACP  (cytosol)
   Genes: 3377

3. Octanoyl-[acyl-carrier protein]:malonyl-[acyl-carrier-protein] C-acyltransferase (decarboxylating), EC 2.3.1.179, 2.3.1.180, 2.3.1.41
   Octanoyl-ACP + Malonyl-acyl-carrierprotein- → CO2 + 3-oxodecanoyl-acp + ACP  (cytosol)
   Genes: 2453 or 1666

4. (3R)-3-Hydroxydecanoyl-[acyl-carrier-protein]:NADP+ oxidoreductase, EC 1.1.1.100, 2.3.1.85, 2.3.1.86
   NADP + (R)-3-Hydroxydecanoyl-[acyl-carrier protein] ⇌ NADPH + H+ + 3-oxodecanoyl-acp  (cytosol)
   Genes: 1664

5. [Acyl-carrier-protein] acetyltransferase
   CoA + H+ + hexadecanoyl-acp ⇌ Palmitoyl-CoA + ACP  (cytosol)
   Genes: 1663

6. Malonyl-CoA:[acyl-carrier-protein] S-malonyltransferase, EC 2.3.1.39, 2.3.1.85, 2.3.1.86
   H+ + Malonyl-CoA + ACP ⇌ CoA + Malonyl-acyl-carrierprotein-  (cytosol)
   Genes: 1665 or 1663

7. butyryl-[acyl-carrier protein]:malonyl-[acyl-carrier-protein] C-acyltransferase (decarboxylating), EC 2.3.1.179, 2.3.1.180, 2.3.1.41
   Butyryl-ACP + Malonyl-acyl-carrierprotein- → CO2 + 3-Oxohexanoyl-[acp] + ACP  (cytosol)
   Genes: 2453 or 1666

8. (3R)-3-Hydroxyhexanoyl-[acyl-carrier-protein]:NADP+ oxidoreductase, EC 1.1.1.100, 2.3.1.85, 2.3.1.86
   NADP + D-3-Hydroxyhexanoyl-[acp] ⇌ NADPH + 3-Oxohexanoyl-[acp]  (cytosol)
   Genes: 1664

9. acetyl-CoA:[acyl-carrier-protein] S-acetyltransferase, EC 2.3.1.179, 2.3.1.180, 2.3.1.38
   Acetyl-CoA + ACP ⇌ CoA + Acetyl-ACP  (cytosol)
   Genes: 1665

10. Acyl-[acyl-carrier-protein]:malonyl-[acyl-carrier-protein] C-acyltransferase (decarboxylating), EC 2.3.1.179, 2.3.1.180, 2.3.1.41
   Malonyl-acyl-carrierprotein- + Acetyl-ACP → CO2 + Acetoacetyl-ACP + ACP  (cytosol)
   Genes: 2453 or 1666

11. (3R)-3-Hydroxybutanoyl-[acyl-carrier protein]:NADP+ oxidoreductase, EC 1.1.1.100, 2.3.1.85, 2.3.1.86
   NADP + (R)-3-Hydroxybutanoyl-[acyl-carrier protein] ⇌ NADPH + Acetoacetyl-ACP  (cytosol)
   Genes: 1664

12. hexanoyl-[acyl-carrier protein]:malonyl-[acyl-carrier-protein] C-acyltransferase (decarboxylating), EC 2.3.1.179, 2.3.1.180, 2.3.1.41
   H+ + Hexanoyl-ACP + Malonyl-acyl-carrierprotein- → CO2 + 3-oxooctanoyl-acp + ACP  (cytosol)
   Genes: 2453 or 1666

13. (3R)-3-Hydroxyoctanoyl-[acyl-carrier-protein]:NADP+ oxidoreductase, EC 1.1.1.100, 2.3.1.85, 2.3.1.86
   NADP + (R)-3-Hydroxyoctanoyl-[acyl-carrier protein] ⇌ NADPH + H+ + 3-oxooctanoyl-acp  (cytosol)
   Genes: 1664

14. FabH, EC 2.3.1.180
   Acetyl-CoA + Malonyl-acyl-carrierprotein- → CoA + CO2 + Acetoacetyl-ACP  (cytosol)
   Genes: 1662

15. Decanoyl-[acyl-carrier protein]:malonyl-[acyl-carrier-protein] C-acyltransferase (decarboxylating), EC 2.3.1.179, 2.3.1.180, 2.3.1.41
   Decanoyl-ACP + Malonyl-acyl-carrierprotein- → CO2 + 3-oxododecanoyl-acp + ACP  (cytosol)
   Genes: 2453 or 1666

16. (3R)-3-Hydroxydodecanoyl-[acyl-carrier-protein]:NADP+ oxidoreductase, EC 1.1.1.100, 2.3.1.85, 2.3.1.86
   NADP + D-3-Hydroxydodecanoyl-[acp] ⇌ NADPH + 3-oxododecanoyl-acp  (cytosol)
   Genes: 1664

17. dodecanoyl-[acyl-carrier-protein]:malonyl-[acyl-carrier-protein] C-acyltransferase (decarboxylating), EC 2.3.1.179, 2.3.1.180, 2.3.1.41
   Dodecanoyl-ACP + Malonyl-acyl-carrierprotein- → CO2 + 3-oxotetradecanoyl-acp + ACP  (cytosol)
   Genes: 2453 or 1666

18. (3R)-3-Hydroxytetradecanoyl-[acyl-carrier-protein]:NADP+ oxidoreductase, EC 1.1.1.100, 2.3.1.85, 2.3.1.86
   NADP + HMA ⇌ NADPH + 3-oxotetradecanoyl-acp  (cytosol)
   Genes: 1664

19. Tetradecanoyl-[acyl-carrier protein]:malonyl-[acyl-carrier-protein] C-acyltransferase (decarboxylating), EC 2.3.1.179, 2.3.1.180, 2.3.1.41
   Myristoyl-ACP + Malonyl-acyl-carrierprotein- → CO2 + 3-oxohexadecanoyl-acp + ACP  (cytosol)
   Genes: 2453 or 1666

20. (3R)-3-Hydroxypalmitoyl-[acyl-carrier-protein]:NADP+ oxidoreductase, EC 1.1.1.100, 2.3.1.85, 2.3.1.86
   NADP + R-3-hydroxypalmitoyl-acyl-carrierprotein- ⇌ NADPH + 3-oxohexadecanoyl-acp  (cytosol)
   Genes: 1664

21. (3R)-3-Hydroxybutanoyl-[acyl-carrier-protein] hydro-lyase, EC 4.2.1.58
   (R)-3-Hydroxybutanoyl-[acyl-carrier protein] ⇌ H2O + But-2-enoyl-[acyl-carrier protein]  (cytosol)
   Genes: 988 or 1960

22. Butyryl-[acyl-carrier protein]:malonyl-CoA C-acyltransferase(decarboxylating, oxoacyl- and enoyl-reducing), EC 1.3.1.9, 2.3.1.86
   NADH + 2 H+ + But-2-enoyl-[acyl-carrier protein] → NAD + Butyryl-ACP  (cytosol)
   Genes: 3377

23. (3R)-3-Hydroxypalmitoyl-[acyl-carrier-protein] hydro-lyase, EC 2.3.1.85, 2.3.1.86, 4.2.1.59
   HMA ⇌ H2O + (2E)-Tetradecenoyl-[acp]  (cytosol)
   Genes: 1960

24. Tetradecanoyl-[acyl-carrier protein]:malonyl-CoA C-acyltransferase(decarboxylating, oxoacyl- and enoyl-reducing), EC 1.3.1.9, 2.3.1.86
   NADH + 2 H+ + (2E)-Tetradecenoyl-[acp] → NAD + Myristoyl-ACP  (cytosol)
   Genes: 3377

25. (3R)-3-Hydroxybutanoyl-[acyl-carrier-protein] hydro-lyase, EC 2.3.1.85, 2.3.1.86, 4.2.1.58
   D-3-Hydroxyhexanoyl-[acp] ⇌ H2O + (2E)-Hexenoyl-[acp]  (cytosol)
   Genes: 988 or 1960

26. Hexanoyl-[acyl-carrier protein]:malonyl-CoA C-acyltransferase(decarboxylating, oxoacyl- and enoyl-reducing), EC 1.3.1.9, 2.3.1.86
   NADH + H+ + (2E)-Hexenoyl-[acp] → NAD + Hexanoyl-ACP  (cytosol)
   Genes: 3377

27. Palmitate:CoA ligase (AMP-forming), EC 6.2.1.3
   ATP + CoA + Palmitate → PPi + AMP + H+ + Palmitoyl-CoA  (cytosol)
   Genes: 2502 or 3251 or 2279 or 2454 or 744 or 2455 or 781

28. (3R)-3-Hydroxybutanoyl-[acyl-carrier-protein] hydro-lyase, EC 2.3.1.85, 2.3.1.86, 4.2.1.58
   D-3-Hydroxydodecanoyl-[acp] ⇌ H2O + (2E)-Dodecenoyl-[acp]  (cytosol)
   Genes: 988 or 1960

29. Dodecanoyl-[acyl-carrier protein]:malonyl-CoA C-acyltransferase(decarboxylating, oxoacyl- and enoyl-reducing), EC 1.3.1.9, 2.3.1.86
   NADH + 2 H+ + (2E)-Dodecenoyl-[acp] → NAD + Dodecanoyl-ACP  (cytosol)
   Genes: 3377

30. Acetyl-CoA:carbon-dioxide ligase (ADP-forming), EC 6.4.1.2
   ATP + Acetyl-CoA + H2CO3 → ADP + Phosphate + H+ + Malonyl-CoA  (cytosol)
   Genes: 993 or 2443

31. (3R)-3-Hydroxypalmitoyl-[acyl-carrier-protein] hydro-lyase, EC 2.3.1.85, 2.3.1.86, 4.2.1.61
   R-3-hydroxypalmitoyl-acyl-carrierprotein- ⇌ H2O + (2E)-Hexadecenoyl-[acp]  (cytosol)
   Genes: 988 or 1960

32. Hexadecanoyl-[acyl-carrier protein]:malonyl-CoA C-acyltransferase(decarboxylating, oxoacyl- and enoyl-reducing), EC 1.3.1.9, 2.3.1.86
   NADH + H+ + (2E)-Hexadecenoyl-[acp] → NAD + hexadecanoyl-acp  (cytosol)
   Genes: 3377

33. (3R)-3-Hydroxybutanoyl-[acyl-carrier-protein] hydro-lyase, EC 2.3.1.85, 2.3.1.86, 4.2.1.58
   (R)-3-Hydroxydecanoyl-[acyl-carrier protein] ⇌ H2O + H+ + (2E)-Decenoyl-[acp]  (cytosol)
   Genes: 1960

34. Decanoyl-[acyl-carrier protein]:malonyl-CoA C-acyltransferase(decarboxylating, oxoacyl- and enoyl-reducing), EC 1.3.1.9, 2.3.1.86
   NADH + 2 H+ + (2E)-Decenoyl-[acp] → NAD + Decanoyl-ACP  (cytosol)
   Genes: 3377

35. decenoyl-[acyl-carrier-protein] delta2-trans-delta3-cis-isomerase, EC 5.3.3.14
   (2E)-Decenoyl-[acp] ⇌ cis-3-Decenoyl-[acyl-carrier protein]  (cytosol)
   Genes: 1960 or 1960